Cell wall biosynthesis in Bacteroides sp. 4_3_47FAA
Subsystem of AGORA 1.03 Bacteroides sp. 4_3_47FAA, a genome-scale metabolic model of Bacteroides sp. 4_3_47FAA. It holds 39 reactions and 17 genes.

1. glucosamine-1-phosphate N-acetyltransferase, EC 2.3.1.157, 2.3.1.4
   Acetyl-CoA + D-Glucosamine 1-phosphate -> N-Acetyl-D-glucosamine 1-phosphate + Coenzyme A + proton  (cytosol)
   Genes: 457394.3.peg.922

2. glutamine synthetase (uaaAgld), EC 6.3.1.2
   ATP + Ammonium + Undecaprenyl-diphospho-N-acetylmuramoyl-(N-acetylglucosamine)-L-alanyl-D-glutamyl-L-lysyl-D-alanyl-D-alanine -> ADP + proton + hydrogenphosphate + Undecaprenyl-diphospho-N-acetylmuramoyl-(N-acetylglucosamine)-L-alanyl-D-glutaminyl-L-lysyl-D-alanyl-D-alanine  (cytosol)
   Genes: 457394.3.peg.1087

3. phosphoglucosamine mutase, EC 5.4.2.10
   D-Glucosamine 1-phosphate <-> D-Glucosamine 6-phosphate  (cytosol)
   Genes: 457394.3.peg.1447

4. Polyglycerol-phosphate alpha-glucosyltransferase
   Prenol-45n teichoic acid + 45 UDPglucose <-> 45 proton + Prenol-45n teichoic acid-glucose substituted + 45 UDP  (cytosol)
   Genes: 457394.3.peg.915

5. DTDP-4-Dehydrorhamnose 3, 5-Epimerase, EC 5.1.3.13
   dTDP-4-dehydro-6-deoxy-alpha-D-glucose(2-) -> dTDP-4-dehydro-6-deoxy-L-mannose(2-)  (cytosol)
   Genes: 457394.3.peg.936

6. Myristoyl-lipoteichoic acid synthesis n=24 linked glucose substituted
   Myristoyllipoteichoic acid (n=24), linked, unsubstituted + 24 UDPglucose <-> 24 proton + Myristoyllipoteichoic acid (n=24), linked, glucose substituted + 24 UDP  (cytosol)
   Genes: 457394.3.peg.915

7. Palmitoyl-lipoteichoic acid synthesis n=24 linked glucose substituted
   Palmitoyllipoteichoic acid (n=24), linked, unsubstituted + 24 UDPglucose <-> 24 proton + Palmitoyllipoteichoic acid (n=24), linked, glucose substituted + 24 UDP  (cytosol)
   Genes: 457394.3.peg.915

8. Stearoyl-lipoteichoic acsd synthesis n=24 linked glucose substituted
   Stearoyllipoteichoic acid (n=24), linked, unsubstituted + 24 UDPglucose <-> 24 proton + Stearoyllipoteichoic acid (n=24), linked, glucose substituted + 24 UDP  (cytosol)
   Genes: 457394.3.peg.915

9. Anteisopentadecanoyl-lipoteichoic acid synthesis n=24 linked glucose substituted
   Anteisopentadecanoyllipoteichoic acid (n=24), linked, unsubstituted + 24 UDPglucose <-> Anteisopentadecanoyllipoteichoic acid (n=24), linked, glucose substituted + 24 proton + 24 UDP  (cytosol)
   Genes: 457394.3.peg.915

10. Anteisoheptadecanoyl-lipoteichoic acid synthesis n=24 linked glucose substituted
   Anteisoheptadecanoyllipoteichoic acid (n=24), linked, unsubstituted + 24 UDPglucose <-> Anteisoheptadecanoyllipoteichoic acid (n=24), linked, glucose substituted + 24 proton + 24 UDP  (cytosol)
   Genes: 457394.3.peg.915

11. Isotetradecanoyl-lipoteichoic acid synthesis n=24 linked glucose substituted
   Isotetradecanoyllipoteichoic acid (n=24), linked, unsubstituted + 24 UDPglucose <-> 24 proton + Isotetradecanoyllipoteichoic acid (n=24), linked, glucose substituted + 24 UDP  (cytosol)
   Genes: 457394.3.peg.915

12. Isopentadecanoyl-lipoteichoic acid synthesis n=24 linked glucose substituted
   Isopentadecanoyllipoteichoic acid (n=24), linked, unsubstituted + 24 UDPglucose <-> 24 proton + Isopentadecanoyllipoteichoic acid (n=24), linked, glucose substituted + 24 UDP  (cytosol)
   Genes: 457394.3.peg.915

13. Isohexadecanoyl-lipoteichoic acid synthesis n=24 linked glucose substituted
   Isohexadecanoyllipoteichoic acid (n=24), linked, unsubstituted + 24 UDPglucose <-> 24 proton + Isohexadecanoyllipoteichoic acid (n=24), linked, glucose substituted + 24 UDP  (cytosol)
   Genes: 457394.3.peg.915

14. Isoheptadecanoyl-lipoteichoic acid synthesis n=24 linked glucose substituted
   Isoheptadecanoyllipoteichoic acid (n=24), linked, unsubstituted + 24 UDPglucose <-> 24 proton + Isoheptadecanoyllipoteichoic acid (n=24), linked, glucose substituted + 24 UDP  (cytosol)
   Genes: 457394.3.peg.915

15. myristoyl-lipoteichoic acid synthesis (n=24), linked, N-acetylglucosamine substituted
   Myristoyllipoteichoic acid (n=24), linked, unsubstituted + 24 UDP-N-acetyl-alpha-D-glucosamine(2-) <-> 24 proton + Myristoyllipoteichoic acid (n=24), linked, N-acetyl-D-glucosamine + 24 UDP  (cytosol)
   Genes: 457394.3.peg.1827 or 457394.3.peg.866

16. palmitoyl-lipoteichoic acid synthesis (n=24), linked, N-acetylglucosamine substituted
   Palmitoyllipoteichoic acid (n=24), linked, unsubstituted + 24 UDP-N-acetyl-alpha-D-glucosamine(2-) <-> 24 proton + Palmitoyllipoteichoic acid (n=24), linked, N-acetyl-D-glucosamine + 24 UDP  (cytosol)
   Genes: 457394.3.peg.1827 or 457394.3.peg.866

17. stearoyl-lipoteichoic acid synthesis (n=24), linked, N-acetylglucosamine substituted
   Stearoyllipoteichoic acid (n=24), linked, unsubstituted + 24 UDP-N-acetyl-alpha-D-glucosamine(2-) <-> 24 proton + Stearoyllipoteichoic acid (n=24), linked, N-acetyl-D-glucosamine + 24 UDP  (cytosol)
   Genes: 457394.3.peg.1827 or 457394.3.peg.866

18. anteisopentadecanoyl-lipoteichoic acid synthesis (n=24), linked, N-acetylglucosamine substituted
   Anteisopentadecanoyllipoteichoic acid (n=24), linked, unsubstituted + 24 UDP-N-acetyl-alpha-D-glucosamine(2-) <-> Anteisopentadecanoyllipoteichoic acid (n=24), linked, N-acetyl-D-glucosamine + 24 proton + 24 UDP  (cytosol)
   Genes: 457394.3.peg.1827 or 457394.3.peg.866

19. anteisoheptadecanoyl-lipoteichoic acid synthesis (n=24), linked, N-acetylglucosamine substituted
   Anteisoheptadecanoyllipoteichoic acid (n=24), linked, unsubstituted + 24 UDP-N-acetyl-alpha-D-glucosamine(2-) <-> Anteisoheptadecanoyllipoteichoic acid (n=24), linked, N-acetyl-D-glucosamine + 24 proton + 24 UDP  (cytosol)
   Genes: 457394.3.peg.1827 or 457394.3.peg.866

20. isotetradecanoyl-lipoteichoic acid synthesis (n=24), linked, N-acetylglucosamine substituted
   Isotetradecanoyllipoteichoic acid (n=24), linked, unsubstituted + 24 UDP-N-acetyl-alpha-D-glucosamine(2-) <-> 24 proton + Isotetradecanoyllipoteichoic acid (n=24), linked, N-acetyl-D-glucosamine + 24 UDP  (cytosol)
   Genes: 457394.3.peg.1827 or 457394.3.peg.866

21. isopentadecanoyl-lipoteichoic acid synthesis (n=24), linked, N-acetylglucosamine substituted
   Isopentadecanoyllipoteichoic acid (n=24), linked, unsubstituted + 24 UDP-N-acetyl-alpha-D-glucosamine(2-) <-> 24 proton + Isopentadecanoyllipoteichoic acid (n=24), linked, N-acetyl-D-glucosamine + 24 UDP  (cytosol)
   Genes: 457394.3.peg.1827 or 457394.3.peg.866

22. isohexadecanoyl-lipoteichoic acid synthesis (n=24), linked, N-acetylglucosamine substituted
   Isohexadecanoyllipoteichoic acid (n=24), linked, unsubstituted + 24 UDP-N-acetyl-alpha-D-glucosamine(2-) <-> 24 proton + Isohexadecanoyllipoteichoic acid (n=24), linked, N-acetyl-D-glucosamine + 24 UDP  (cytosol)
   Genes: 457394.3.peg.1827 or 457394.3.peg.866

23. isoheptadecanoyl-lipoteichoic acid synthesis (n=24), linked, N-acetylglucosamine substituted
   Isoheptadecanoyllipoteichoic acid (n=24), linked, unsubstituted + 24 UDP-N-acetyl-alpha-D-glucosamine(2-) <-> 24 proton + Isoheptadecanoyllipoteichoic acid (n=24), linked, N-acetyl-D-glucosamine + 24 UDP  (cytosol)
   Genes: 457394.3.peg.1827 or 457394.3.peg.866

24. UDP-N-acetylenolpyruvoylglucosamine reductase, EC 1.3.1.98
   proton + Nicotinamide adenine dinucleotide phosphate - reduced + UDP-N-acetyl-3-O-(1-carboxyvinyl)-D-glucosamine -> Nicotinamide adenine dinucleotide phosphate + UDP-N-acetylmuramate  (cytosol)
   Genes: 457394.3.peg.2332

25. UDP-N-acetylmuramoyl-L-alanine synthetase, EC 6.3.2.8
   L-alanine + ATP + UDP-N-acetylmuramate -> ADP + proton + hydrogenphosphate + UDP-N-acetylmuramoyl-L-alanine  (cytosol)
   Genes: 457394.3.peg.41

26. UDP-N-acetylmuramoyl-L-alanyl-D-glutamate synthetase, EC 6.3.2.9
   ATP + D-Glutamate + UDP-N-acetylmuramoyl-L-alanine -> ADP + proton + hydrogenphosphate + UDP-N-acetylmuramoyl-L-alanyl-D-glutamate  (cytosol)
   Genes: 457394.3.peg.38

27. UDP-N-acetylmuramoyl-L-alanyl-D-glutamyl-meso-2,6-diaminopimelate synthetase, EC 6.3.2.13
   meso-2,6-Diaminoheptanedioate + ATP + UDP-N-acetylmuramoyl-L-alanyl-D-glutamate -> ADP + proton + hydrogenphosphate + UDP-N-acetylmuramoyl-L-alanyl-D-gamma-glutamyl-meso-2,6-diaminopimelate  (cytosol)
   Genes: 457394.3.peg.36

28. UDP-N-acetylmuramoyl-L-alanyl-D-glutamyl-meso-2,6-diaminopimeloyl-D-alanyl-D-alanine synthetase, EC 6.3.2.10
   D-Alanyl-D-alanine + ATP + UDP-N-acetylmuramoyl-L-alanyl-D-gamma-glutamyl-meso-2,6-diaminopimelate -> ADP + proton + hydrogenphosphate + UDP-N-acetylmuramoyl-L-alanyl-D-glutamyl-meso-2,6-diaminopimeloyl-D-alanyl-D-alanine  (cytosol)
   Genes: 457394.3.peg.1688 or 457394.3.peg.2721

29. phospho-N-acetylmuramoyl-pentapeptide-transferase (meso-2,6-diaminopimelate), EC 2.7.8.13
   Undecaprenyl phosphate + UDP-N-acetylmuramoyl-L-alanyl-D-glutamyl-meso-2,6-diaminopimeloyl-D-alanyl-D-alanine -> Undecaprenyl-diphospho-N-acetylmuramoyl-L-alanyl-D-glutamyl-meso-2,6-diaminopimeloyl-D-alanyl-D-alanine + UMP  (cytosol)
   Genes: 457394.3.peg.37

30. UDP-N-acetylglucosamine-N-acetylmuramyl-(pentapeptide)pyrophosphoryl-undecaprenol N-acetylglucosamine transferase, EC 2.4.1.227
   UDP-N-acetyl-alpha-D-glucosamine(2-) + Undecaprenyl-diphospho-N-acetylmuramoyl-L-alanyl-D-glutamyl-meso-2,6-diaminopimeloyl-D-alanyl-D-alanine -> proton + Undecaprenyl-diphospho-N-acetylmuramoyl-(N-acetylglucosamine)-L-ala-D-glu-meso-2,6-diaminopimeloyl-D-ala-D-ala + UDP  (cytosol)
   Genes: 457394.3.peg.40

31. glutamine synthetase (uaagmda), EC 6.3.1.2
   ATP + Ammonium + Undecaprenyl-diphospho-N-acetylmuramoyl-(N-acetylglucosamine)-L-ala-D-glu-meso-2,6-diaminopimeloyl-D-ala-D-ala -> ADP + proton + hydrogenphosphate + Undecaprenyl-diphospho-N-acetylmuramoyl-(N-acetylglucosamine)-L-alanyl-D-glutaminyl-meso-2,6-diaminopimeloyl-D-alanyl-D-alanine  (cytosol)
   Genes: 457394.3.peg.1087

32. Peptidoglycan subunit synthesis
   Peptidoglycan polymer (n-1 subunits) + proton + Undecaprenyl-diphospho-N-acetylmuramoyl-(N-acetylglucosamine)-L-ala-D-glu-meso-2,6-diaminopimeloyl-D-ala-D-ala -> Peptidoglycan polymer (n subunits) + carbon dioxide + Undecaprenyl diphosphate  (cytosol)

33. undecaprenyl-diphosphatase
   Water + Undecaprenyl diphosphate -> proton + hydrogenphosphate + Undecaprenyl phosphate  (cytosol)
   Genes: 457394.3.peg.575

34. UDP-N-acetylglucosamine:undecaprenylphosphate N-acetylglucosamine -1-phosphate transferase
   UDP-N-acetyl-alpha-D-glucosamine(2-) + Undecaprenyl phosphate -> UMP + Undecaprenyl diphospho N-acetyl-glucosamine  (cytosol)
   Genes: 457394.3.peg.1827 or 457394.3.peg.866

35. phospho-N-acetylmuramoyl-pentapeptide-transferase (gamma-glutamate), EC 2.7.8.13
   UDP-N-acetylmuramoyl-L-alanyl-gamma-D-glutamyl-L-lysyl-D-alanyl-D-alanine + Undecaprenyl phosphate -> Undecaprenyl-diphospho-N-acetylmuramoyl-L-alanyl-gamma-D-glutamyl-L-lysyl-D-alanyl-D-alanine + UMP  (cytosol)
   Genes: 457394.3.peg.37

36. UDP-N-acetylglucosamine-N-acetylmuramyl-(pentapeptide)pyrophosphoryl-undecaprenol N-acetylglucosamine transferase, EC 2.4.1.227
   Undecaprenyl-diphospho-N-acetylmuramoyl-L-alanyl-gamma-D-glutamyl-L-lysyl-D-alanyl-D-alanine + UDP-N-acetyl-alpha-D-glucosamine(2-) -> proton + Undecaprenyl-diphospho-N-acetylmuramoyl-(N-acetylglucosamine)-L-alanyl-gamma-D-glutamyl-L-lysyl-D-alanyl-D-alanine + UDP  (cytosol)
   Genes: 457394.3.peg.40

37. glutamine synthetase (uaaGgla), EC 6.3.1.2, 6.3.5.-
   ATP + Ammonium + Undecaprenyl-diphospho-N-acetylmuramoyl-(N-acetylglucosamine)-L-alanyl-gamma-D-glutamyl-L-lysyl-D-alanyl-D-alanine -> ADP + proton + hydrogenphosphate + Undecaprenyl-diphospho-N-acetylmuramoyl-(N-acetylglucosamine)-L-alanyl-D-isoglutaminyl-L-lysyl-D-alanyl-D-alanine  (cytosol)
   Genes: 457394.3.peg.1087

38. Undecaprenyl diphosphate synthase, EC 2.5.1, 2.5.1.31, 2.5.1.
   Farnesyl diphosphate + 8 Isopentenyl diphosphate -> 8 Diphosphate + Undecaprenyl diphosphate  (cytosol)

39. URFGTT, EC 2.1.1.163, 2.1.1.201
   2-Octaprenyl-6-methoxy-1,4-benzoquinone + S-Adenosyl-L-methionine -> 2-Octaprenyl-3-methyl-6-methoxy-1,4-benzoquinone + S-Adenosyl-L-homocysteine + proton  (cytosol)
   Genes: 457394.3.peg.2526

Genes: 457394.3.peg.1827, 457394.3.peg.866, 457394.3.peg.922, 457394.3.peg.1087, 457394.3.peg.37, 457394.3.peg.1447, 457394.3.peg.915, 457394.3.peg.936, 457394.3.peg.36, 457394.3.peg.40, 457394.3.peg.38, 457394.3.peg.41, 457394.3.peg.2332, 457394.3.peg.575, 457394.3.peg.1688, 457394.3.peg.2721, 457394.3.peg.2526